One subsystem of KBase model GCF_000017545.1, a genome-scale metabolic model of Fervidobacterium nodosum Rt17-B1: 6 reactions and 3 genes.
The model file names no subsystems; reactions are grouped by the subsystem or pathway that their identifiers have in BiGG, VMH, KEGG or MetaCyc, so a group may be only a fragment of its pathway.

1. ATP:4-amino-5-hydroxymethyl-2-methylpyrimidine 5-phosphotransferase, EC 2.7.1.49
   ATP + Toxopyrimidine <=> ADP + H+ + 4-Amino-5-phosphomethyl-2-methylpyrimidine  (cytosol)
   Genes: FNOD_RS07410
   KEGG R03471

2. ATP:4-amino-2-methyl-5-phosphomethylpyrimidine phosphotransferase, EC 2.7.4.7
   ATP + H+ + 4-Amino-5-phosphomethyl-2-methylpyrimidine <=> ADP + 4-Amino-2-methyl-5-diphosphomethylpyrimidine  (cytosol)
   Genes: FNOD_RS07410
   KEGG R04509

3. 2-methyl-4-amino-5-hydroxymethylpyrimidine-diphosphate:4-methyl-5-(2-phosphoethyl)-thiazole 2-methyl-4-aminopyridine-5-methenyltransferase, EC 2.5.1.3
   4-Methyl-5--2-phosphoethyl-thiazole + 4-Amino-2-methyl-5-diphosphomethylpyrimidine <=> PPi + Thiamine phosphate  (cytosol)
   Genes: FNOD_RS07410
   KEGG R03223

4. Thiamin diphosphate phosphohydrolase, EC 3.6.1.15
   Phosphate + 2 H+ + Thiamine phosphate => H2O + TPP  (cytosol)
   KEGG R00615

5. ATP:thiamine diphosphotransferase, EC 2.7.6.2
   ATP + Thiamin <=> AMP + TPP + H+  (cytosol)
   Genes: FNOD_RS04945
   KEGG R00619

6. 1-Deoxy-D-xylulose-5-phosphate pyruvate-lyase (carboxylating), EC 2.2.1.7
   Pyruvate + H+ + Glyceraldehyde3-phosphate => CO2 + 1-deoxy-D-xylulose5-phosphate  (cytosol)
   Genes: FNOD_RS07905
   KEGG R05636

Genes: FNOD_RS07410, FNOD_RS04945, FNOD_RS07905

Subsystem: Thiamine metabolism